Arginine and proline metabolism in Escherichia coli O157 H7 str TW14359
Subsystem of AGORA2 Escherichia coli O157 H7 str TW14359, a genome-scale metabolic model of Escherichia coli O157 H7 str TW14359, version 2.01. It holds 36 reactions and 36 genes.

reaction | equation | compartment | EC | gene rule | PMID
5DOAN: 5-deoxyadenosine nuclosidase | 5-Deoxyadenosine + H2O -> 5-deoxyribose + Adenine | cytosol | - | - | -
ACONMT: Trans-aconitate methyltransferase | trans-Aconitate + S-Adenosyl-L-methionine -> E-3-carboxy-2-pentenedioate 6-methyl ester + S-Adenosyl-L-homocysteine | cytosol | 2.1.1.144 | ECSP_RS10375 | -
ACOTA: acetylornithine transaminase | N(2)-acetyl-L-ornithine + 2-Oxoglutarate <-> 2-acetamido-5-oxopentanoate + L-glutamate | cytosol | 2.6.1.11 | 544404.4.5096_7.peg | -
GLU5K: glutamate 5-kinase | ATP + L-glutamate -> ADP + L-Glutamate 5-phosphate | cytosol | 2.7.2.11 | 544404.4.276.peg | -
G5SDr: Glutamate-5-semialdehyde dehydrogenase, reversible | L-Glutamate 5-phosphate + H+ + NADPH <-> L-Glutamate 5-semialdehyde + NADP+ + phosphate | cytosol | 1.2.1.41 | ECSP_RS01415 | -
ORNTAC: ornithine transacetylase | N(2)-acetyl-L-ornithine + L-glutamate <-> N-acetyl-L-glutamate(2-) + Ornithine | cytosol | 2.3.1.35 | 544404.4.5095.peg | -
ACGK: acetylglutamate kinase | N-acetyl-L-glutamate(2-) + ATP -> N-acetyl-L-gamma-glutamyl phosphate(3-) + ADP | cytosol | 2.7.2.8 | ECSP_RS26130 | -
ADMDC: Adenosylmethionine Decarboxylase | S-Adenosyl-L-methionine + H+ -> S-Adenosylmethioninamine + CO2 | cytosol | 4.1.1.50 | ECSP_RS00635 | -
ALPHNH: allophanate hydrolase | Allophanate + H2O + 3 H+ -> 2 CO2 + 2 Ammonium | cytosol | 3.5.1.54 | ECSP_RS03840 and ECSP_RS03835 | -
AMID: amidase | 4-Guanidinobutanamide + H2O -> 4-Guanidinobutanoate + Ammonium | cytosol | 3.5.1.4 | ECSP_RS01295 | -
AMID2: amidase | H2O + 2-Phenylacetamide -> Ammonium + phenylacetate | cytosol | 3.5.1.4 | ECSP_RS01295 | -
AMID4: amidase | Acetamide + H2O -> Acetate + Ammonium | cytosol | 3.5.1.4 | ECSP_RS01295 | -
AMID5: amidase | Acrylamide + H2O -> acrylate + Ammonium | cytosol | 3.5.1.4 | ECSP_RS01295 | -
ARGDC: arginine decarboxylase | L-arginine + H+ -> agmatinium(2+) + CO2 | cytosol | 4.1.1.19 | ECSP_RS27095 or ECSP_RS20315 | -
AGMT: agmatinase | agmatinium(2+) + H2O -> Putrescine + Urea | cytosol | 3.5.3.11 | ECSP_RS20305 | -
PTRCTA: Putrescine Transaminase | 2-Oxoglutarate + Putrescine -> 4-Aminobutanal + L-glutamate | cytosol | 2.6.1.29 | ECSP_RS21055 | -
UREA: urease | H2O + 2 H+ + Urea -> CO2 + 2 Ammonium | cytosol | 3.5.1.5 | (ECSP_RS06440 and ECSP_RS06435 and ECSP_RS06445) or (ECSP_RS06460 and ECSP_RS06450 and ECSP_RS06455 and ECSP_RS06430) | -
AST: Arginine succinyltransferase | L-arginine + Succinyl-CoA -> CoA + H+ + N2-Succinyl-L-arginine | cytosol | 2.3.1.109 | ECSP_RS12040 | -
SADH: Succinylarginine dihydrolase | 2 H2O + 2 H+ + N2-Succinyl-L-arginine -> CO2 + 2 Ammonium + N2-Succinyl-L-ornithine | cytosol | 2.6.1.69 | ECSP_RS12030 | -
SOTA: Succinylornithine transaminase | 2-Oxoglutarate + N2-Succinyl-L-ornithine -> L-glutamate + N2-Succinyl-L-glutamate 5-semialdehyde | cytosol | 2.6.1.81 | ECSP_RS12045 | -
SGSAD: Succinylglutamic semialdehyde dehydrogenase | H2O + NAD+ + N2-Succinyl-L-glutamate 5-semialdehyde -> 2 H+ + NADH + N2-Succinyl-L-glutamate | cytosol | 1.2.1.71 | ECSP_RS12035 | -
SGDS: Succinylglutamate desuccinylase | H2O + N2-Succinyl-L-glutamate -> L-glutamate + Succinate | cytosol | 3.5.1.96 | ECSP_RS12025 | -
CBMK: Carbamate kinase | ATP + CO2 + Ammonium -> ADP + Carbamoyl phosphate + 2 H+ | cytosol | - | ECSP_RS03000 or ECSP_RS01935 | -
EHGLAT: L-Erythro-4-Hydroxyglutamate:2-Oxoglutarate Aminotransferase | 2-Oxoglutarate + erythro-4-hydroxy-L-glutamate(1-) -> 4-hydroxy-2-oxoglutarate(2-) + L-glutamate | cytosol | 2.6.1.1 | ECSP_RS05315 | -
DDPGA: 2-dehydro-3-deoxy-phosphogluconate aldolase | 4-hydroxy-2-oxoglutarate(2-) <-> glyoxylate + Pyruvate | cytosol | 4.1.2.14 | ECSP_RS12620 and ECSP_RS12620 | -
GGGABADr: gamma-glutamyl-gamma aminobutyric acid dehydrogenase | gamma-glutamyl-gamma-butyraldehyde + H2O + NADP+ <-> gamma-glutamyl-gamma aminobutyric acid + 2 H+ + NADPH | cytosol | 1.2.1.- | ECSP_RS09445 | -
GGGABARr: Gamma-glutamyl-gamma aminobutyric acid dehydrogenase, NAD | gamma-glutamyl-gamma-butyraldehyde + H2O + NAD+ <-> gamma-glutamyl-gamma aminobutyric acid + 2 H+ + NADH | cytosol | 1.2.1.- | ECSP_RS09445 | -
MTAN: methylthioadenosine nucleosidase | 5-Methylthioadenosine + H2O -> 5-Methylthio-D-ribose + Adenine | cytosol | 3.2.2.16 | ECSP_RS00835 and ECSP_RS00835 | -
P5CRyr: L-ProlineNADP+ 5-oxidoreductase | NADP+ + L-proline <-> 1-Pyrroline-5-carboxylate + 2 H+ + NADPH | cytosol | 1.5.1.2 | ECSP_RS02270 | -
PRO1x: L-ProlineNAD+ 5-Oxidoreductase | NAD+ + L-proline -> 1-Pyrroline-5-carboxylate + 2 H+ + NADH | cytosol | 1.5.1.2, 1.5.99.8 | ECSP_RS02270 | -
PROD2: Proline Dehydrogenase | FAD + L-proline -> 1-Pyrroline-5-carboxylate + FADH2 + H+ | cytosol | 1.5.-.-, 1.5.99.8 | ECSP_RS06105 | -
PROD3: Proline dehydrogenase (trans-4-Hydroxy-L-proline) | trans-4-hydroxy-L-proline + FAD <-> L-1-Pyrroline-3-hydroxy-5-carboxylate + FADH2 + H+ | cytosol | 1.5.99.8 | ECSP_RS06105 | -
GSPMDA: Glutathionylspermidine amidase | Glutathionylspermidine + H2O -> Reduced glutathione + Spermidine | cytosol | 3.5.1.78 | ECSP_RS20625 | -
GSPMDS: Glutathionylspermidine synthetase | ATP + Reduced glutathione + Spermidine -> ADP + Glutathionylspermidine + H+ + phosphate | cytosol | 6.3.1.8 | ECSP_RS20625 | -
SPMDAT1: Spermidine acetyltransferase | Acetyl-CoA + Spermidine -> N(1)-acetylspermidinium(2+) + CoA + H+ | cytosol | 2.3.1.57 | ECSP_RS11190 | -
SPMDAT2: Spermidine acetyltransferase (N8) | Acetyl-CoA + Spermidine -> CoA + H+ + N(8)-acetylspermidinium(2+) | cytosol | 2.3.1.57, 2.6.1.29 | ECSP_RS11190 | -

Genes: ECSP_RS26130, ECSP_RS10375, 544404.4.5096_7.peg, ECSP_RS00635, ECSP_RS20305, ECSP_RS03840, ECSP_RS03835, ECSP_RS01295, ECSP_RS27095, ECSP_RS20315, ECSP_RS12040, ECSP_RS03000, ECSP_RS01935, ECSP_RS12620, ECSP_RS05315, ECSP_RS01415, ECSP_RS09445, 544404.4.276.peg, ECSP_RS20625, ECSP_RS00835, 544404.4.5095.peg, ECSP_RS02270, ECSP_RS06105, ECSP_RS21055, ECSP_RS12030, ECSP_RS12025, ECSP_RS12035, ECSP_RS12045, ECSP_RS11190, ECSP_RS06440, ECSP_RS06435, ECSP_RS06445, ECSP_RS06460, ECSP_RS06450, ECSP_RS06455, ECSP_RS06430